# Pantothenate and CoA biosynthesis - Arthrobacter sp. ATCC 21022
KEGG pathway arz00770
Organism: Arthrobacter sp. ATCC 21022 (Prokaryotes > Bacteria > Actinomycetota > Paenarthrobacter)
Projected from a reference pathway through KEGG orthologs, so not all of it need apply to this organism.
Only part of this genome's gene assignments is listed here.
Class: Metabolism > Metabolism of cofactors and vitamins

[Coenzyme A biosynthesis, pantothenate => CoA (module M00120, complete in this genome)]
Step 1: Pantothenate => D-4'-Phosphopantothenate. ATP + Pantothenate <=> ADP + D-4'-Phosphopantothenate (R03018, EC 2.7.1.33). Catalysed by type I pantothenate kinase: AUT26_14245.
Step 2: D-4'-Phosphopantothenate => (R)-4'-Phosphopantothenoyl-L-cysteine. CTP + D-4'-Phosphopantothenate + L-Cysteine <=> CMP + Diphosphate + (R)-4'-Phosphopantothenoyl-L-cysteine (R04231, EC 6.3.2.5). Catalysed by phosphopantothenoylcysteine decarboxylase / phosphopantothenate---cysteine ligase: AUT26_11155.
Step 3: (R)-4'-Phosphopantothenoyl-L-cysteine => Pantetheine 4'-phosphate. (R)-4'-Phosphopantothenoyl-L-cysteine <=> Pantetheine 4'-phosphate + CO2 (R03269, EC 4.1.1.36). Catalysed by phosphopantothenoylcysteine decarboxylase / phosphopantothenate---cysteine ligase: AUT26_11155.
Step 4: Pantetheine 4'-phosphate <=> Dephospho-CoA. ATP + Pantetheine 4'-phosphate <=> Diphosphate + Dephospho-CoA (R03035, EC 2.7.7.3). Catalysed by pantetheine-phosphate adenylyltransferase: AUT26_12225.
Step 5: Dephospho-CoA => CoA. ATP + Dephospho-CoA <=> ADP + CoA (R00130, EC 2.7.1.24). Catalysed by dephospho-CoA kinase: coaE (AUT26_10240).

[Pantothenate biosynthesis, valine/L-aspartate => pantothenate (module M00119, partly present)]
Step 1: L-Valine <=> 3-Methyl-2-oxobutanoic acid. L-Valine + 2-Oxoglutarate <=> 3-Methyl-2-oxobutanoic acid + L-Glutamate (R01214, EC 2.6.1.42). Catalysed by branched-chain amino acid aminotransferase: AUT26_12345.
Step 2: 3-Methyl-2-oxobutanoic acid => 2-Dehydropantoate. 5,10-Methylenetetrahydrofolate + 3-Methyl-2-oxobutanoic acid + H2O <=> Tetrahydrofolate + 2-Dehydropantoate (R01226, EC 2.1.2.11). Catalysed by 3-methyl-2-oxobutanoate hydroxymethyltransferase: AUT26_07615, AUT26_19505.
Step 3: 2-Dehydropantoate <=> (R)-Pantoate. Reaction R02472.
Step 4: New starting compound: L-Aspartate => beta-Alanine. L-Aspartate <=> beta-Alanine + CO2 (R00489, EC 4.1.1.11). Catalysed by aspartate 1-decarboxylase: AUT26_17715.
Step 5: (R)-Pantoate + beta-Alanine => Pantothenate. ATP + (R)-Pantoate + beta-Alanine <=> AMP + Diphosphate + Pantothenate (R02473, EC 6.3.2.1). Catalysed by pantoate--beta-alanine ligase: AUT26_00610.

[Further reactions]
* CoA + Apo-[acyl-carrier protein] => Acyl-carrier protein + Adenosine 3',5'-bisphosphate. CoA + Apo-[acyl-carrier protein] <=> Adenosine 3',5'-bisphosphate + Acyl-carrier protein (R01625, EC 2.7.8.7). Catalysed by holo-[acyl-carrier protein] synthase: AUT26_14235.
* Pyruvate => (S)-2-Acetolactate. (S)-2-Acetolactate + CO2 <=> 2 Pyruvate (R00226, EC 2.2.1.6). Catalysed by acetolactate synthase I/II/III large subunit: AUT26_03230, AUT26_04715, AUT26_08845, AUT26_09825, AUT26_12405; acetolactate synthase I/III small subunit: AUT26_12400.
* (S)-2-Acetolactate => (R)-2,3-Dihydroxy-3-methylbutanoate. (R)-2,3-Dihydroxy-3-methylbutanoate + NADP+ <=> (S)-2-Acetolactate + NADPH + H+ (R04439, EC 1.1.1.86). Catalysed by ketol-acid reductoisomerase: AUT26_12395.
* (R)-2,3-Dihydroxy-3-methylbutanoate => 3-Methyl-2-oxobutanoic acid. (R)-2,3-Dihydroxy-3-methylbutanoate <=> 3-Methyl-2-oxobutanoic acid + H2O (R04441, EC 4.2.1.9). Catalysed by dihydroxy-acid dehydratase: AUT26_02670, AUT26_12410.
* 5,6-Dihydrouracil => 3-Ureidopropionate. 5,6-Dihydrouracil + H2O <=> 3-Ureidopropionate (R02269, EC 3.5.2.2). Catalysed by dihydropyrimidinase: AUT26_18905.
* 3-Ureidopropionate => beta-Alanine. 3-Ureidopropionate + H2O <=> beta-Alanine + CO2 + Ammonia (R00905, EC 3.5.1.6). Catalysed by beta-ureidopropionase / N-carbamoyl-L-amino-acid hydrolase: AUT26_03245, AUT26_09115.
* Pantetheine => Pantetheine 4'-phosphate. ATP + Pantetheine <=> ADP + Pantetheine 4'-phosphate (R02971, EC 2.7.1.33). Catalysed by type I pantothenate kinase: AUT26_14245.
* N-((R)-Pantothenoyl)-L-cysteine => (R)-4'-Phosphopantothenoyl-L-cysteine. ATP + N-((R)-Pantothenoyl)-L-cysteine <=> ADP + (R)-4'-Phosphopantothenoyl-L-cysteine (R04391, EC 2.7.1.33). Catalysed by type I pantothenate kinase: AUT26_14245.

[Modules complete in this genome]
* Valine/isoleucine biosynthesis, pyruvate => valine / 2-oxobutanoate => isoleucine (M00019)
* Coenzyme A biosynthesis, pantothenate => CoA (M00120)
